A KEGG organism pathway
Organism: Lederbergia lenta (Prokaryotes > Bacteria > Bacilli > Lederbergia) (part 7 of 7)
The steps and any description are KEGG's general ones. This genome's genes are matched to them by orthology.

## Further reactions
  N-Acetyl-D-glucosamine 6-phosphate <=> D-Glucosamine 6-phosphate. N-Acetyl-D-glucosamine 6-phosphate + H2O <=> D-Glucosamine 6-phosphate + Acetate (R02059, EC 3.5.1.25). Catalysed by N-acetylglucosamine-6-phosphate deacetylase: nagA (NCTC4824_03848).
  N-Acetyl-D-glucosamine 6-phosphate <=> N-Acetyl-D-mannosamine 6-phosphate (R02087, EC 5.1.3.9). Catalysed by N-acylglucosamine-6-phosphate 2-epimerase: nanE (NCTC4824_00950).
  N-Acetyl-D-glucosamine 6-phosphate <=> N-Acetylmuramic acid 6-phosphate. (R)-Lactate + N-Acetyl-D-glucosamine 6-phosphate <=> N-Acetylmuramic acid 6-phosphate + H2O (R08555, EC 4.2.1.126). Catalysed by N-acetylmuramic acid 6-phosphate etherase: murQ_1 (NCTC4824_00216), murQ_2 (NCTC4824_04011).
  Lactosylceramide <=> Globotriaosylceramide. H2O + Globotriaosylceramide <=> D-Galactose + Lactosylceramide (R05961, EC 3.2.1.22). Catalysed by alpha-galactosidase: melA_1.
  5-Dehydro-4-deoxy-D-glucuronate <=> (4S)-4,6-Dihydroxy-2,5-dioxohexanoate (R04383, EC 5.3.1.17). Catalysed by 4-deoxy-L-threo-5-hexosulose-uronate ketol-isomerase: kduI_1 (NCTC4824_02952).
  CDP-diacylglycerol <=> Phosphatidylglycerophosphate. CDP-diacylglycerol + sn-Glycerol 3-phosphate <=> CMP + Phosphatidylglycerophosphate (R01801, EC 2.7.8.5). Catalysed by CDP-diacylglycerol---glycerol-3-phosphate 3-phosphatidyltransferase: pgsA (NCTC4824_02597).
  Phosphatidylglycerophosphate <=> Phosphatidylglycerol. Phosphatidylglycerophosphate + H2O <=> Phosphatidylglycerol + Orthophosphate (R02029, EC 3.1.3.27). Catalysed by phosphatidylglycerophosphatase: yqeG (NCTC4824_01623).
  Cardiolipin <=> Phosphatidylglycerol. 2 Phosphatidylglycerol <=> Cardiolipin + Glycerol (R07390, EC 2.7.8.-). Catalysed by cardiolipin synthase A/B: cls_1 (NCTC4824_03466), cls_2 (NCTC4824_03913).
  D-Glucose 6-phosphate <=> D-Glucose. ATP + D-Glucose <=> ADP + D-Glucose 6-phosphate (R00299, EC 2.7.1.2). Catalysed by glucokinase: glcK_1, glcK_2.
  D-Glucose 6-phosphate <=> D-Fructose 6-phosphate (R00771, EC 5.3.1.9). Catalysed by glucose-6-phosphate isomerase: pgi.
  D-Ornithine <=> 5-Amino-2-oxopentanoic acid. D-Ornithine + 2-Oxo acid <=> 5-Amino-2-oxopentanoic acid + D-Amino acid (R02459, EC 2.6.1.21). Catalysed by D-alanine transaminase: dat.
  Lactosylceramide <=> Glucosylceramide. Lactosylceramide + H2O <=> Glucosylceramide + D-Galactose (R03355, EC 3.2.1.23). Catalysed by beta-galactosidase: lacZ_1, uidA_2, lacZ_2, lacZ_3, lacZ_4.
  Cys-Gly <=> Glycine + L-Cysteine. Cys-Gly + H2O <=> L-Cysteine + Glycine (R00899, EC 3.4.11.1). Catalysed by leucyl aminopeptidase: pepA (NCTC4824_03290).
  R-S-Cysteinylglycine <=> S-Substituted L-cysteine. R-S-Cysteinylglycine + H2O <=> S-Substituted L-cysteine + Glycine (R04951, EC 3.4.11.1). Catalysed by leucyl aminopeptidase: pepA.
  Glutathione disulfide <=> Glutathione. Hydrogen peroxide + 2 Glutathione <=> Glutathione disulfide + 2 H2O (R00274, EC 1.11.1.9). Catalysed by glutathione peroxidase: bsaA (NCTC4824_03481).
  4-Hydroxy-2-oxoglutarate <=> Glyoxylate. 4-Hydroxy-2-oxoglutarate <=> Pyruvate + Glyoxylate (R00470, EC 4.1.3.42). Catalysed by 2-dehydro-3-deoxyphosphogluconate aldolase / (4S)-4-hydroxy-2-oxoglutarate aldolase: dgoA_1, dgoA_3.
  L-Asparagine <=> L-Aspartate. L-Asparagine + H2O <=> L-Aspartate + Ammonia (R00485, EC 3.5.1.1). Catalysed by L-asparaginase: ansB (NCTC4824_01923).
  L-Asparagine <=> L-Aspartate. ATP + L-Aspartate + L-Glutamine + H2O <=> AMP + Diphosphate + L-Asparagine + L-Glutamate (R00578, EC 6.3.5.4). Catalysed by asparagine synthase (glutamine-hydrolysing): asnO_1 (NCTC4824_01811), asnO_2 (NCTC4824_01813), asnB (NCTC4824_03179).
  ITP <=> IMP. ITP + H2O <=> IMP + Diphosphate (R00720, EC 3.6.1.66). Catalysed by XTP/dITP diphosphohydrolase: rdgB.
  ITP <=> IDP. ATP + IDP <=> ADP + ITP (R00722, EC 2.7.4.6). Catalysed by nucleoside-diphosphate kinase: ndk.
  Ethanol <=> Acetaldehyde. Ethanol + NADP+ <=> Acetaldehyde + NADPH + H+ (R00746, EC 1.1.1.2). Catalysed by alcohol dehydrogenase (NADP+): adhA (NCTC4824_00968).
  Ethanol <=> Acetaldehyde. Ethanol + NAD+ <=> Acetaldehyde + NADH + H+ (R00754, EC 1.1.1.1). Catalysed by S-(hydroxymethyl)glutathione dehydrogenase / alcohol dehydrogenase: fdhA.
  D-Sorbitol <=> D-Fructose. D-Sorbitol + NAD+ <=> D-Fructose + NADH + H+ (R00875, EC 1.1.1.14). Catalysed by L-iditol 2-dehydrogenase: gutB_2.
  D-Ribose <=> D-Ribose 5-phosphate. ATP + D-Ribose <=> ADP + D-Ribose 5-phosphate (R01051, EC 2.7.1.15). Catalysed by ribokinase: rbsK (NCTC4824_00979).
  ADP-ribose <=> D-Ribose 5-phosphate. ADP-ribose + H2O <=> AMP + D-Ribose 5-phosphate (R01054, EC 3.6.1.13, 3.6.1.-). Catalysed by ADP-ribose diphosphatase: nudF (NCTC4824_01846).
  O-Acetyl-L-homoserine <=> L-Homocysteine. O-Acetyl-L-homoserine + Hydrogen sulfide <=> L-Homocysteine + Acetate (R01287, EC 2.5.1.49). Catalysed by O-acetylhomoserine (thiol)-lyase: mdeA_2.
  2-Oxosuccinamate <=> Oxaloacetate. 2-Oxosuccinamate + H2O <=> Oxaloacetate + Ammonia (R00348, EC 3.5.1.3). Catalysed by omega-amidase: mtnU.
  Acyl-[acyl-carrier protein] <=> trans-2,3-Dehydroacyl-[acyl-carrier protein]. Acyl-[acyl-carrier protein] + NADP+ <=> trans-2,3-Dehydroacyl-[acyl-carrier protein] + NADPH + H+ (R01404, EC 1.3.1.10, 1.3.1.104). Catalysed by enoyl-[acyl-carrier protein] reductase I: fabI; enoyl-[acyl-carrier protein] reductase III: fabL.
  1,4-beta-D-Xylan <=> D-Xylose. D-Xylose + 1,4-beta-D-Xylan <=> 1,4-beta-D-Xylan + H2O (R01433, EC 3.2.1.37). Catalysed by xylan 1,4-beta-xylosidase: xynB_1 (NCTC4824_01169), xynB_2 (NCTC4824_02938).
  D-Xylose <=> D-Xylulose (R01432, EC 5.3.1.5). Catalysed by xylose isomerase: xylA.
  Cob(I)alamin <=> Cobamide coenzyme. ATP + Cob(I)alamin <=> Triphosphate + Cobamide coenzyme (R01492, EC 2.5.1.17). Catalysed by cob(I)alamin adenosyltransferase: yvqK.
  Deoxycytidine <=> dCMP. dCMP + H2O <=> Deoxycytidine + Orthophosphate (R01664, EC 3.1.3.5). Catalysed by 5'/3'-nucleotidase: surE.
  (R)-S-Lactoylglutathione <=> (R)-Lactate. (R)-S-Lactoylglutathione + H2O <=> Glutathione + (R)-Lactate (R01736, EC 3.1.2.6). Catalysed by hydroxyacylglutathione hydrolase: NCTC4824_01722.
  2-Keto-D-gluconic acid <=> D-Gluconic acid. D-Gluconic acid + NADP+ <=> 2-Keto-D-gluconic acid + NADPH + H+ (R01739, EC 1.1.1.215). Catalysed by glyoxylate/hydroxypyruvate/2-ketogluconate reductase: yvcT.
  O-Acetyl-L-homoserine <=> L-Homoserine. Acetyl-CoA + L-Homoserine <=> CoA + O-Acetyl-L-homoserine (R01776, EC 2.3.1.31). Catalysed by homoserine O-succinyltransferase/O-acetyltransferase: metA.
  O-Acetyl-L-homoserine <=> L-Homocysteine. O-Acetyl-L-homoserine + Thiosulfate + Thioredoxin + H+ <=> L-Homocysteine + Sulfite + Thioredoxin disulfide + Acetate (R02026). Catalysed by cystathionine gamma-synthase: metB; O-acetylhomoserine (thiol)-lyase: mdeA_2.
  Imidazole-4-acetaldehyde <=> Imidazole-4-acetate. Imidazole-4-acetaldehyde + NAD+ + H2O <=> Imidazole-4-acetate + NADH + H+ (R04065, EC 1.2.1.3). Catalysed by aldehyde dehydrogenase (NAD+): dhaS.
  D-Mannitol 1-phosphate <=> D-Fructose 6-phosphate. D-Mannitol 1-phosphate + NAD+ <=> D-Fructose 6-phosphate + NADH + H+ (R00758, EC 1.1.1.17). Catalysed by mannitol-1-phosphate 5-dehydrogenase: mtlD (NCTC4824_00302).
  (S)-Lactaldehyde <=> Methylglyoxal. (S)-Lactaldehyde + NADP+ <=> Methylglyoxal + NADPH + H+ (R02260, EC 1.1.1.283). Catalysed by methylglyoxal/glyoxal reductase: yvgN_1 (NCTC4824_01462), yvgN_2 (NCTC4824_03084), ytbE (NCTC4824_03172).
  (S)-Lactaldehyde <=> Methylglyoxal. (S)-Lactaldehyde + NAD+ <=> Methylglyoxal + NADH + H+ (R10715, EC 1.1.1.6). Catalysed by glycerol dehydrogenase: gldA.
  Nicotinamide-beta-riboside <=> Nicotinamide. Nicotinamide-beta-riboside + Orthophosphate <=> Nicotinamide + alpha-D-Ribose 1-phosphate (R02294, EC 2.4.2.1). Catalysed by purine-nucleoside phosphorylase: punA; purine-nucleoside phosphorylase: deoD.
  Nicotinamide-beta-riboside <=> Nicotinamide D-ribonucleotide. Nicotinamide D-ribonucleotide + H2O <=> Nicotinamide-beta-riboside + Orthophosphate (R02323, EC 3.1.3.5). Catalysed by 5'/3'-nucleotidase: surE.
  Nicotinamide D-ribonucleotide <=> NAD+. ATP + Nicotinamide D-ribonucleotide <=> Diphosphate + NAD+ (R00137, EC 2.7.7.1, 2.7.7.18). Catalysed by nicotinate-nucleotide adenylyltransferase: nadD; HTH-type transcriptional regulator, transcriptional repressor of NAD biosynthesis genes: nadR_2.
  Nicotinamide-beta-riboside <=> Nicotinamide D-ribonucleotide. ATP + Nicotinamide-beta-riboside <=> ADP + Nicotinamide D-ribonucleotide (R02324, EC 2.7.1.22). Catalysed by HTH-type transcriptional regulator, transcriptional repressor of NAD biosynthesis genes: nadR_2.
  L-Rhamnose <=> L-Rhamnulose (R02437, EC 5.3.1.14). Catalysed by L-rhamnose isomerase: yulE (NCTC4824_04267).
  L-Rhamnulose <=> L-Rhamnulose 1-phosphate. ATP + L-Rhamnulose <=> ADP + L-Rhamnulose 1-phosphate (R03014, EC 2.7.1.5). Catalysed by rhamnulokinase: rhaB.
  Deoxycytidine <=> Deoxyuridine. Deoxycytidine + H2O <=> Deoxyuridine + Ammonia (R02485, EC 3.5.4.5). Catalysed by cytidine deaminase: cdd.
  Deoxyuridine <=> dUMP. ATP + Deoxyuridine <=> ADP + dUMP (R02099, EC 2.7.1.21). Catalysed by thymidine kinase: tdk.
  Deoxyuridine <=> dUMP. dUMP + H2O <=> Deoxyuridine + Orthophosphate (R02102, EC 3.1.3.5). Catalysed by 5'/3'-nucleotidase: surE.
  Deoxyuridine <=> Uracil. Deoxyuridine + Orthophosphate <=> Uracil + 2-Deoxy-D-ribose 1-phosphate (R02484, EC 2.4.2.2, 2.4.2.1). Catalysed by pyrimidine-nucleoside phosphorylase: pyn2; purine-nucleoside phosphorylase: punA; purine-nucleoside phosphorylase: deoD.
  (R)-S-Lactoylglutathione <=> Methylglyoxal. (R)-S-Lactoylglutathione <=> Glutathione + Methylglyoxal (R02530, EC 4.4.1.5). Catalysed by lactoylglutathione lyase: NCTC4824_00974, NCTC4824_02257.
  Mannitol <=> D-Mannitol 1-phosphate. Protein N(pi)-phospho-L-histidine + Mannitol <=> Protein histidine + D-Mannitol 1-phosphate (R02704, EC 2.7.1.197). Catalysed by mannitol PTS system EIICBA or EIICB component: mtlA (NCTC4824_00300).
  beta-D-Fructose 6-phosphate <=> alpha-D-Glucose 6-phosphate. alpha-D-Glucose 6-phosphate <=> beta-D-Fructose 6-phosphate (R02740, EC 5.3.1.9). Catalysed by glucose-6-phosphate isomerase: pgi.
  2-Deoxy-D-ribose 1-phosphate <=> 2-Deoxy-D-ribose 5-phosphate (R02749, EC 5.4.2.7). Catalysed by phosphopentomutase: drm.
  2-Deoxy-D-ribose 5-phosphate <=> D-Glyceraldehyde 3-phosphate. 2-Deoxy-D-ribose 5-phosphate <=> D-Glyceraldehyde 3-phosphate + Acetaldehyde (R01066, EC 4.1.2.4). Catalysed by deoxyribose-phosphate aldolase: deoC (NCTC4824_01649).
  2-Deoxy-D-ribose 5-phosphate <=> Deoxyribose. 2-Deoxy-D-ribose 5-phosphate + ADP <=> Deoxyribose + ATP (R02750, EC 2.7.1.15). Catalysed by ribokinase: rbsK.
  3-Oxoacyl-[acyl-carrier protein] <=> (3R)-3-Hydroxyacyl-[acyl-carrier protein]. (3R)-3-Hydroxyacyl-[acyl-carrier protein] + NADP+ <=> 3-Oxoacyl-[acyl-carrier protein] + NADPH + H+ (R02767, EC 1.1.1.100). Catalysed by 3-oxoacyl-[acyl-carrier protein] reductase: fabG_1, fabG_3, fabG_4, fabG_5, fabG_6.
  (3R)-3-Hydroxyacyl-[acyl-carrier protein] <=> trans-2,3-Dehydroacyl-[acyl-carrier protein]. (3R)-3-Hydroxyacyl-[acyl-carrier protein] <=> trans-2,3-Dehydroacyl-[acyl-carrier protein] + H2O (R10208, EC 4.2.1.59). Catalysed by 3-hydroxyacyl-[acyl-carrier-protein] dehydratase: fabZ.
  UDP-N-acetylmuramoyl-L-alanine <=> UDP-N-acetylmuramoyl-L-alanyl-D-glutamate. ATP + UDP-N-acetylmuramoyl-L-alanine + D-Glutamate <=> ADP + Orthophosphate + UDP-N-acetylmuramoyl-L-alanyl-D-glutamate (R02783, EC 6.3.2.9). Catalysed by UDP-N-acetylmuramoylalanine--D-glutamate ligase: murD (NCTC4824_02753).
  UDP-N-acetylmuramoyl-L-alanyl-gamma-D-glutamyl-L-lysine <=> UDPMurNAc(oyl-L-Ala-D-gamma-Glu-L-Lys-D-Ala-D-Ala). ATP + UDP-N-acetylmuramoyl-L-alanyl-gamma-D-glutamyl-L-lysine + D-Alanyl-D-alanine <=> ADP + Orthophosphate + UDPMurNAc(oyl-L-Ala-D-gamma-Glu-L-Lys-D-Ala-D-Ala) (R04573, EC 6.3.2.10). Catalysed by UDP-N-acetylmuramoyl-tripeptide--D-alanyl-D-alanine ligase: murF.
  UDPMurNAc(oyl-L-Ala-D-gamma-Glu-L-Lys-D-Ala-D-Ala) <=> MurAc(oyl-L-Ala-D-gamma-Glu-L-Lys-D-Ala-D-Ala)-diphospho-undecaprenol. UDPMurNAc(oyl-L-Ala-D-gamma-Glu-L-Lys-D-Ala-D-Ala) + di-trans,poly-cis-Undecaprenyl phosphate <=> UMP + MurAc(oyl-L-Ala-D-gamma-Glu-L-Lys-D-Ala-D-Ala)-diphospho-undecaprenol (R05629, EC 2.7.8.13). Catalysed by phospho-N-acetylmuramoyl-pentapeptide-transferase: mraY.
  MurAc(oyl-L-Ala-D-gamma-Glu-L-Lys-D-Ala-D-Ala)-diphospho-undecaprenol <=> Undecaprenyl-diphospho-N-acetylmuramoyl-(N-acetylglucosamine)-L-alanyl-gamma-D-glutamyl-L-lysyl-D-alanyl-D-alanine. MurAc(oyl-L-Ala-D-gamma-Glu-L-Lys-D-Ala-D-Ala)-diphospho-undecaprenol + UDP-N-acetyl-alpha-D-glucosamine <=> Undecaprenyl-diphospho-N-acetylmuramoyl-(N-acetylglucosamine)-L-alanyl-gamma-D-glutamyl-L-lysyl-D-alanyl-D-alanine + UDP (R05662, EC 2.4.1.227). Catalysed by UDP-N-acetylglucosamine--N-acetylmuramyl-(pentapeptide) pyrophosphoryl-undecaprenol N-acetylglucosamine transferase: murG_1, murG_2.
  XTP <=> Xanthosine 5'-phosphate. XTP + H2O <=> Xanthosine 5'-phosphate + Diphosphate (R02720, EC 3.6.1.66). Catalysed by XTP/dITP diphosphohydrolase: rdgB.
  Pantetheine <=> Pantetheine 4'-phosphate. ATP + Pantetheine <=> ADP + Pantetheine 4'-phosphate (R02971, EC 2.7.1.33). Catalysed by type III pantothenate kinase: coaX.
  UDP-N-acetylmuramoyl-L-alanine <=> UDP-N-acetylmuramate. ATP + UDP-N-acetylmuramate + L-Alanine <=> ADP + Orthophosphate + UDP-N-acetylmuramoyl-L-alanine (R03193, EC 6.3.2.8). Catalysed by UDP-N-acetylmuramate--alanine ligase: murC (NCTC4824_01341).
  O-Acetyl-L-homoserine <=> L-Cystathionine. O-Acetyl-L-homoserine + L-Cysteine <=> L-Cystathionine + Acetate (R03217, EC 2.5.1.48). Catalysed by cystathionine gamma-synthase: metB.
  4-Trimethylammoniobutanal <=> 4-Trimethylammoniobutanoate. 4-Trimethylammoniobutanal + NAD+ + H2O <=> 4-Trimethylammoniobutanoate + NADH + H+ (R03283, EC 1.2.1.3). Catalysed by aldehyde dehydrogenase (NAD+): dhaS.
  2-Carboxy-2,5-dihydro-5-oxofuran-2-acetate <=> 2-Oxo-2,3-dihydrofuran-5-acetate. 2-Carboxy-2,5-dihydro-5-oxofuran-2-acetate <=> 2-Oxo-2,3-dihydrofuran-5-acetate + CO2 (R03470, EC 4.1.1.44). Catalysed by 4-carboxymuconolactone decarboxylase: pcaC (NCTC4824_02530).
  3'-AMP <=> Adenosine. 3'-AMP + H2O <=> Adenosine + Orthophosphate (R01562, EC 3.1.3.6). Catalysed by 5'/3'-nucleotidase: surE.
  3'-UMP <=> Uridine. 3'-UMP + H2O <=> Uridine + Orthophosphate (R01877, EC 3.1.3.6). Catalysed by 5'/3'-nucleotidase: surE.
  Carbamate <=> Carbamoyl phosphate. ATP + Carbamate <=> ADP + Carbamoyl phosphate (R01395, EC 6.3.5.5). Catalysed by carbamoyl-phosphate synthase large subunit: carB, pyrAB; carbamoyl-phosphate synthase small subunit: carA2, carA.
  D-Allose 6-phosphate <=> D-Allulose 6-phosphate (R09030, EC 5.3.1.6). Catalysed by ribose 5-phosphate isomerase B: rpiB.
  L-Selenocysteine <=> L-Alanine + Hydrogen selenide. L-Selenocysteine + Reduced acceptor <=> Hydrogen selenide + L-Alanine + Acceptor (R03599, EC 4.4.1.16). Catalysed by cysteine desulfurase / selenocysteine lyase: sufS (NCTC4824_03317).
  Selenophosphoric acid <=> L-Selenocysteinyl-tRNA(Sec). L-Seryl-tRNA(Sec) + Selenophosphoric acid <=> L-Selenocysteinyl-tRNA(Sec) + Orthophosphate (R08219, EC 2.9.1.1). Catalysed by L-seryl-tRNA(Ser) seleniumtransferase: selA (NCTC4824_00219).
  Phylloquinone <=> Phylloquinol. Phylloquinone + NADH + H+ <=> Phylloquinol + NAD+ (R03816, EC 1.6.5.2). Catalysed by NAD(P)H dehydrogenase (quinone): wrbA_1, wrbA_2.
  Glutaminyl-tRNA <=> L-Glutamyl-tRNA(Gln). Glutaminyl-tRNA + L-Glutamate + Orthophosphate + ADP <=> L-Glutamyl-tRNA(Gln) + L-Glutamine + ATP + H2O (R03905, EC 6.3.5.7). Catalysed by aspartyl-tRNA(Asn)/glutamyl-tRNA(Gln) amidotransferase subunit A: gatA_1 (NCTC4824_00921); aspartyl-tRNA(Asn)/glutamyl-tRNA(Gln) amidotransferase subunit B: gatB (NCTC4824_00922); aspartyl-tRNA(Asn)/glutamyl-tRNA(Gln) amidotransferase subunit C: gatC (NCTC4824_00920).
  L-Glutamyl-tRNA(Gln) <=> L-Glutamate. ATP + L-Glutamate + tRNA(Gln) <=> AMP + Diphosphate + L-Glutamyl-tRNA(Gln) (R03651, EC 6.1.1.24). Catalysed by nondiscriminating glutamyl-tRNA synthetase: gltX.
  3'-CMP <=> Cytidine. 3'-CMP + H2O <=> Cytidine + Orthophosphate (R02370, EC 3.1.3.6). Catalysed by 5'/3'-nucleotidase: surE.
  2-Aminoethylphosphonate <=> Phosphonoacetaldehyde. 2-Aminoethylphosphonate + Pyruvate <=> Phosphonoacetaldehyde + L-Alanine (R04152, EC 2.6.1.37). Catalysed by 2-aminoethylphosphonate-pyruvate transaminase: phnW (NCTC4824_00279).
  alpha-D-Galactosyl-(1->4)-beta-D-galactosyl-(1->4)-beta-D-glucosyl-(1<->1)-ceramide <=> Lactosylceramide. alpha-D-Galactosyl-(1->4)-beta-D-galactosyl-(1->4)-beta-D-glucosyl-(1<->1)-ceramide + H2O <=> D-Galactose + Lactosylceramide (R03618, EC 3.2.1.22). Catalysed by alpha-galactosidase: melA_1.
  2-Methylbut-2-enoyl-CoA <=> (S)-2-Methylbutanoyl-CoA. (S)-2-Methylbutanoyl-CoA + Acceptor <=> 2-Methylbut-2-enoyl-CoA + Reduced acceptor (R03172, EC 1.3.8.1). Catalysed by butyryl-CoA dehydrogenase: acdA.
  GM3 <=> Lactosylceramide. Lactosylceramide + N-Acetylneuraminate <=> GM3 + H2O (R03491, EC 3.2.1.18). Catalysed by sialidase-1: nanA_1.
  5-Hydroxyindoleacetaldehyde <=> 5-Hydroxyindoleacetate. 5-Hydroxyindoleacetaldehyde + NAD+ + H2O <=> 5-Hydroxyindoleacetate + H+ + NADH (R04903, EC 1.2.1.3). Catalysed by aldehyde dehydrogenase (NAD+): dhaS.
  L-Selenocysteine <=> L-Selenocystathionine. O-Phosphorylhomoserine + L-Selenocysteine <=> L-Selenocystathionine + Orthophosphate (R04944, EC 2.5.1.48). Catalysed by cystathionine gamma-synthase: metB.
  L-Selenocystathionine <=> Selenohomocysteine. L-Selenocystathionine + H2O <=> Selenohomocysteine + Ammonia + Pyruvate (R04941, EC 4.4.1.13). Catalysed by cysteine-S-conjugate beta-lyase: metC_2; cysteine-S-conjugate beta-lyase: patB_1, patB_2, patB_3.
  Selenohomocysteine <=> L-Selenomethionine. Selenohomocysteine + 5-Methyltetrahydropteroyltri-L-glutamate <=> L-Selenomethionine + Tetrahydropteroyltri-L-glutamate (R09365, EC 2.1.1.13, 2.1.1.14). Catalysed by 5-methyltetrahydropteroyltriglutamate--homocysteine methyltransferase: metE_1; methionine synthase / methylenetetrahydrofolate reductase (NADH): yitJ.
  L-Selenomethionine <=> Selenomethionyl-tRNA(Met). ATP + L-Selenomethionine + tRNA(Met) <=> AMP + Diphosphate + Selenomethionyl-tRNA(Met) (R04773, EC 6.1.1.10). Catalysed by methionyl-tRNA synthetase: metG (NCTC4824_00048).
  L-Selenocysteine <=> L-Selenocystathionine. O-Succinyl-L-homoserine + L-Selenocysteine <=> L-Selenocystathionine + Succinate (R04946, EC 2.5.1.48). Catalysed by cystathionine gamma-synthase: metB.
  Guanosine 3'-phosphate <=> Guanosine. Guanosine 3'-phosphate + H2O <=> Guanosine + Orthophosphate (R02148, EC 3.1.3.6). Catalysed by 5'/3'-nucleotidase: surE.
  trans-3-Chloroacrylic acid <=> trans-3-Chloroallyl aldehyde. trans-3-Chloroallyl aldehyde + H2O <=> trans-3-Chloroacrylic acid + 2 H+ (R05237, EC 1.2.1.3). Catalysed by aldehyde dehydrogenase (NAD+): dhaS.
  trans-3-Chloroallyl aldehyde <=> trans-3-Chloro-2-propene-1-ol. trans-3-Chloro-2-propene-1-ol + NAD+ <=> trans-3-Chloroallyl aldehyde + NADH + H+ (R05233, EC 1.1.1.1). Catalysed by S-(hydroxymethyl)glutathione dehydrogenase / alcohol dehydrogenase: fdhA.
  cis-3-Chloroacrylic acid <=> cis-3-Chloroallyl aldehyde. cis-3-Chloroallyl aldehyde + H2O <=> cis-3-Chloroacrylic acid + 2 H+ (R05238, EC 1.2.1.3). Catalysed by aldehyde dehydrogenase (NAD+): dhaS.
  cis-3-Chloroallyl aldehyde <=> cis-3-Chloro-2-propene-1-ol. cis-3-Chloro-2-propene-1-ol + NAD+ <=> cis-3-Chloroallyl aldehyde + NADH + H+ (R05234, EC 1.1.1.1). Catalysed by S-(hydroxymethyl)glutathione dehydrogenase / alcohol dehydrogenase: fdhA.
  Chloroacetic acid <=> Chloroacetaldehyde. Chloroacetaldehyde + NAD+ + H2O <=> Chloroacetic acid + NADH + H+ (R05286, EC 1.2.1.3). Catalysed by aldehyde dehydrogenase (NAD+): dhaS.
  4-Chlorocatechol <=> 5-Chloro-2-hydroxymuconic semialdehyde. 4-Chlorocatechol + Oxygen <=> 5-Chloro-2-hydroxymuconic semialdehyde (R05406, EC 1.13.11.2). Catalysed by catechol 2,3-dioxygenase: catE.
  (R)-Lipoate <=> Lipoyl-AMP. ATP + (R)-Lipoate <=> Diphosphate + Lipoyl-AMP (R07770, EC 6.3.1.20). Catalysed by lipoate---protein ligase: lplJ.
  1D-chiro-Inositol <=> 1-Keto-D-chiro-inositol. 1D-chiro-Inositol + NAD+ <=> 1-Keto-D-chiro-inositol + NADH + H+ (R09951, EC 1.1.1.369). Catalysed by myo-inositol 2-dehydrogenase / D-chiro-inositol 1-dehydrogenase: afr_2.
  1-Keto-D-chiro-inositol <=> 2,4,6/3,5-Pentahydroxycyclohexanone (R09952, EC 5.3.99.11). Catalysed by 2-keto-myo-inositol isomerase: iolI_4 (NCTC4824_04070).
  scyllo-Inositol <=> 2,4,6/3,5-Pentahydroxycyclohexanone. scyllo-Inositol + NADP+ <=> 2,4,6/3,5-Pentahydroxycyclohexanone + NADPH + H+ (R09954, EC 1.1.1.-). Catalysed by scyllo-inositol 2-dehydrogenase (NADP+): yulF (NCTC4824_01200).
  Linamarin <=> Acetone cyanohydrin. Linamarin + H2O <=> Acetone cyanohydrin + beta-D-Glucose (R10040, EC 3.2.1.21). Catalysed by beta-glucosidase: bglX_1, bglX_2.
  Maltose 6'-phosphate <=> Maltose. Maltose 6'-phosphate + H2O <=> Maltose + Orthophosphate (R10486, EC 3.1.3.90). Catalysed by maltose 6'-phosphate phosphatase: NCTC4824_02878.
  Propane-1,2-diol <=> Hydroxyacetone. Propane-1,2-diol + NAD+ <=> Hydroxyacetone + NADH + H+ (R10717, EC 1.1.1.6). Catalysed by glycerol dehydrogenase: gldA.
  (S)-2-Aminobutanoate <=> 2-Oxobutanoate. (S)-2-Aminobutanoate + 2-Oxoglutarate <=> 2-Oxobutanoate + L-Glutamate (R10991, EC 2.6.1.42). Catalysed by branched-chain amino acid aminotransferase: ilvE_1, ilvK.
  (R)-Lipoate <=> Enzyme N6-(lipoyl)lysine. ATP + (R)-Lipoate + [Lipoyl-carrier protein]-L-lysine <=> Protein N6-(lipoyl)lysine + AMP + Diphosphate (R11143, EC 6.3.1.20). Catalysed by lipoate---protein ligase: lplJ.
  Acyl-[acyl-carrier protein] <=> Acyl phosphate. Acyl-[acyl-carrier protein] + Orthophosphate <=> Acyl phosphate + Acyl-carrier protein (R12240, EC 2.3.1.274). Catalysed by phosphate acyltransferase: plsX (NCTC4824_02702).
  (R)-Lipoate <=> Lipoylprotein. ATP + (R)-Lipoate + Glycine cleavage system H <=> Lipoylprotein + AMP + Diphosphate (R12433, EC 6.3.1.20). Catalysed by lipoate---protein ligase: lplJ.
  Dihydrolipoate <=> Dihydrolipoyl-AMP. ATP + Dihydrolipoate <=> Dihydrolipoyl-AMP + Diphosphate (R12434). Catalysed by lipoate---protein ligase: lplJ.
  Daidzin <=> Daidzein. Daidzin + H2O <=> Daidzein + beta-D-Glucose (R13051, EC 3.2.1.21). Catalysed by beta-glucosidase: bglX_1, bglX_2.
  Acyl-[acyl-carrier protein] + Malonyl-[acyl-carrier protein] <=> 3-Oxoacyl-[acyl-carrier protein] + CO2 + Acyl-carrier protein (R02768, EC 2.3.1.179). Catalysed by 3-oxoacyl-[acyl-carrier-protein] synthase II: fabF_1, fabF_2.

## Other genes on the map
  atpB (NCTC4824_03876): F-type H+-transporting ATPase subunit a [K02108]
  atpF (NCTC4824_03874): F-type H+-transporting ATPase subunit b [K02109]
  atpE (NCTC4824_03875): F-type H+-transporting ATPase subunit c [K02110]
  atpA (NCTC4824_03872): F-type H+/Na+-transporting ATPase subunit alpha [K02111; EC 7.1.2.2, 7.2.2.1]
  atpD (NCTC4824_03869): F-type H+/Na+-transporting ATPase subunit beta [K02112; EC 7.1.2.2, 7.2.2.1]
  atpH (NCTC4824_03873): F-type H+-transporting ATPase subunit delta [K02113]
  atpC (NCTC4824_03868): F-type H+-transporting ATPase subunit epsilon [K02114]
  atpG (NCTC4824_03871): F-type H+-transporting ATPase subunit gamma [K02115]
  ctaD (NCTC4824_02792): cytochrome c oxidase subunit I [K02274; EC 7.1.1.9]
  cbaA (NCTC4824_04141): cytochrome c oxidase subunit I [K02274; EC 7.1.1.9]
  ctaC (NCTC4824_02793): cytochrome c oxidase subunit II [K02275; EC 7.1.1.9]
  cbaB (NCTC4824_04140): cytochrome c oxidase subunit II [K02275; EC 7.1.1.9]
  ctaE (NCTC4824_02791): cytochrome c oxidase subunit III [K02276; EC 7.1.1.9]
  ctaF (NCTC4824_02790): cytochrome c oxidase subunit IV [K02277; EC 7.1.1.9]
  fucU (NCTC4824_01156): L-fucose mutarotase [K02431; EC 5.1.3.29]
  nagB_1 (NCTC4824_03568): glucosamine-6-phosphate deaminase [K02564; EC 3.5.99.6]
  nagB_2 (NCTC4824_03847): glucosamine-6-phosphate deaminase [K02564; EC 3.5.99.6]
  pdpF (NCTC4824_01350): penicillin-binding protein 1B [K03693]
  qcrA (NCTC4824_01951): quinol---cytochrome c reductase iron-sulfur subunit, bacillus type [K03886; EC 7.1.1.8]
  qcrB (NCTC4824_01952): quinol---cytochrome c reductase cytochrome b subunit, bacillus type [K03887; EC 7.1.1.8]
  qcrC (NCTC4824_01953): quinol---cytochrome c reductase cytochrome c subunit, bacillus type [K03888; EC 7.1.1.8]
  pbpF (NCTC4824_00569): monofunctional glycosyltransferase [K04478; EC 2.4.99.28]
  ponA_1 (NCTC4824_01976): penicillin-binding protein 1A [K05366; EC 2.4.99.28, 3.4.16.4]
  dacA (NCTC4824_00017): serine-type D-Ala-D-Ala carboxypeptidase (penicillin-binding protein 5/6) [K07258; EC 3.4.16.4]
  dacB_1 (NCTC4824_00929): serine-type D-Ala-D-Ala carboxypeptidase (penicillin-binding protein 5/6) [K07258; EC 3.4.16.4]
  dacF (NCTC4824_01855): serine-type D-Ala-D-Ala carboxypeptidase (penicillin-binding protein 5/6) [K07258; EC 3.4.16.4]
  dacB_2 (NCTC4824_01866): serine-type D-Ala-D-Ala carboxypeptidase (penicillin-binding protein 5/6) [K07258; EC 3.4.16.4]
  NCTC4824_00557: D-alanyl-D-alanine carboxypeptidase [K07260; EC 3.4.17.14]
  spoVD (NCTC4824_02757): stage V sporulation protein D (sporulation-specific penicillin-binding protein) [K08384]
  pbpX (NCTC4824_02758): penicillin-binding protein 2B [K08724]
  mtnE (NCTC4824_01295): transaminase [K08969; EC 2.6.1.117]
  ponA_2 (NCTC4824_03058): penicillin-binding protein 2A [K12555; EC 2.4.99.28, 3.4.16.4]
  ponA_3 (NCTC4824_03916): penicillin-binding protein 2D [K21464; EC 2.4.99.28, 3.4.16.4]
  pbpA (NCTC4824_01702): penicillin-binding protein A [K21465]

This pathway is Metabolic pathways - Lederbergia lenta.
KEGG pathway blen01100

## Modules complete in this genome
  Lysine biosynthesis, DAP dehydrogenase pathway, aspartate => lysine (M00526)
  Valine/isoleucine biosynthesis, pyruvate => valine / 2-oxobutanoate => isoleucine (M00019)
  Serine biosynthesis, glycerate-3P => serine (M00020)
  Cysteine biosynthesis, serine => cysteine (M00021)
  Shikimate pathway, phosphoenolpyruvate + erythrose-4P => chorismate (M00022)
  Tetrahydrofolate biosynthesis, GTP => THF (M00126)
  Ornithine biosynthesis, glutamate => ornithine (M00028)
  Pyrimidine degradation, uracil => beta-alanine, thymine => 3-aminoisobutanoate (M00046)
  Guanine ribonucleotide biosynthesis, IMP => GDP,GTP (M00050)
  Pyrimidine ribonucleotide biosynthesis, UMP => UDP/UTP,CDP/CTP (M00052)
  Deoxyribonucleotide biosynthesis, ADP/GDP/CDP/UDP => dATP/dGTP/dCTP/dUTP (M00053)
  beta-Oxidation, acyl-CoA synthesis (M00086)
  Formaldehyde assimilation, ribulose monophosphate pathway (M00345)
  Citrate cycle, first carbon oxidation, oxaloacetate => 2-oxoglutarate (M00010)
  Citrate cycle, second carbon oxidation, 2-oxoglutarate => oxaloacetate (M00011)
  Glycolysis, core module involving three-carbon compounds (M00002)
  PRPP biosynthesis, ribose-5P => PRPP (M00005)
  Glycolysis (Embden-Meyerhof pathway), glucose => pyruvate (M00001)
  NAD biosynthesis, aspartate => quinolinate => NAD (M00115)
  Menaquinone biosynthesis, chorismate (+ polyprenyl-PP) => menaquinol (M00116)
  Pantothenate biosynthesis, valine/L-aspartate => pantothenate (M00119)
  Citrate cycle (TCA cycle, Krebs cycle) (M00009)
  Proline biosynthesis, glutamate => proline (M00015)
  Methionine biosynthesis, aspartate => homoserine => methionine (M00017)
  Threonine biosynthesis, aspartate => homoserine => threonine (M00018)
  Coenzyme A biosynthesis, pantothenate => CoA (M00120)
  Assimilatory sulfate reduction, sulfate => H2S (M00176)
  Cytochrome bc1 complex respiratory unit (M00151)
  Cytochrome c oxidase, prokaryotes (M00155)
  UDP-Glc biosynthesis, Glc => UDP-Glc (M00549)
  Galactose degradation, Leloir pathway, galactose => alpha-D-glucose-1P (M00632)
  Cytochrome aa3-600 menaquinol oxidase (M00416)
  UDP-Gal biosynthesis, Gal => UDP-Gal (M00554)
  Isoleucine biosynthesis, threonine => 2-oxobutanoate => isoleucine (M00570)
  F-type ATPase, prokaryotes and chloroplasts (M00157)
  Phosphate acetyltransferase-acetate kinase pathway, acetyl-CoA => acetate (M00579)
  Pentose phosphate pathway, archaea, fructose-6P => ribose-5P (M00580)
  Leucine biosynthesis, 2-oxoisovalerate => 2-oxoisocaproate (M00432)
  Fatty acid biosynthesis, initiation (M00082)
  Fatty acid biosynthesis, elongation (M00083)
  CAM (Crassulacean acid metabolism), dark (M00168)
  Pyruvate oxidation, pyruvate => acetyl-CoA (M00307)
  Cysteine biosynthesis, methionine => cysteine (M00609)
  Phosphatidylethanolamine (PE) biosynthesis, PA => PS => PE (M00093)
  Arginine biosynthesis, ornithine => arginine (M00844)
  Siroheme biosynthesis, glutamyl-tRNA => siroheme (M00846)
  dTDP-L-Rha biosynthesis, Glc-1P => dTDP-L-Rha (M00793)
  Glycogen biosynthesis, glucose-1P => glycogen/starch (M00854)
  Lipoic acid biosynthesis, animals and bacteria, octanoyl-ACP => dihydrolipoyl-H => dihydrolipoyl-E2 (M00883)
  Proline degradation, proline => glutamate (M00970)
  Proline metabolism (M00972)
  Heme biosynthesis, bacteria, glutamyl-tRNA => coproporphyrin III => heme (M00926)
  UDP-GlcNAc biosynthesis, prokaryotes, Fru-6P => UDP-GlcNAc (M00909)
  Pyridoxal phosphate biosynthesis, R5P + glyceraldehyde-3P + glutamine => pyridoxal-P (M00916)
  Thiamine salvage pathway, HMP/HET => TMP (M00899)
  UDP-MurNAc biosynthesis, Fru-6P => UDP-MurNAc (M00995)
  PreQ1 biosynthesis, GTP => 7-Aminomethyl-7-deazaguanine (M00988)
  UDP-ManNAcA biosynthesis, UDP-GlcNAc => UDP-ManNAcA (M01014)

## Related pathways
  Glycolysis / Gluconeogenesis; Citrate cycle (TCA cycle); Pentose phosphate pathway; Pentose and glucuronate interconversions; Fructose and mannose metabolism; Galactose metabolism; Ascorbate and aldarate metabolism; Fatty acid biosynthesis; Fatty acid degradation; Ubiquinone and other terpenoid-quinone biosynthesis; Oxidative phosphorylation; Arginine biosynthesis; Purine metabolism; Pyrimidine metabolism; Alanine, aspartate and glutamate metabolism; Glycine, serine and threonine metabolism; Monobactam biosynthesis; Cysteine and methionine metabolism; Valine, leucine and isoleucine degradation; Valine, leucine and isoleucine biosynthesis; Lysine biosynthesis; Lysine degradation; Penicillin and cephalosporin biosynthesis; Arginine and proline metabolism; Carbapenem biosynthesis; Histidine metabolism; Tyrosine metabolism; Phenylalanine metabolism; Chlorocyclohexane and chlorobenzene degradation; Benzoate degradation; Tryptophan metabolism; Phenylalanine, tyrosine and tryptophan biosynthesis; Novobiocin biosynthesis; beta-Alanine metabolism; Taurine and hypotaurine metabolism; Phosphonate and phosphinate metabolism; Selenocompound metabolism; Cyanoamino acid metabolism; D-Amino acid metabolism; Glutathione metabolism; Starch and sucrose metabolism; Other glycan degradation; Amino sugar and nucleotide sugar metabolism; Streptomycin biosynthesis; Polyketide sugar unit biosynthesis; Acarbose and validamycin biosynthesis; O-Antigen nucleotide sugar biosynthesis; O-Antigen repeat unit biosynthesis; Exopolysaccharide biosynthesis; Peptidoglycan biosynthesis; Teichoic acid biosynthesis; Glycerolipid metabolism; Inositol phosphate metabolism; Glycerophospholipid metabolism; alpha-Linolenic acid metabolism; Sphingolipid metabolism; Pyruvate metabolism; Xylene degradation; Chloroalkane and chloroalkene degradation; Naphthalene degradation; Aminobenzoate degradation; Glyoxylate and dicarboxylate metabolism; Propanoate metabolism; Styrene degradation; Butanoate metabolism; C5-Branched dibasic acid metabolism; One carbon pool by folate; Methane metabolism; Carbon fixation by Calvin cycle; Other carbon fixation pathways; Thiamine metabolism; Riboflavin metabolism; Vitamin B6 metabolism; Nicotinate and nicotinamide metabolism; Pantothenate and CoA biosynthesis; Biotin metabolism; Lipoic acid metabolism; Folate biosynthesis; Porphyrin metabolism; Terpenoid backbone biosynthesis; Pinene, camphor and geraniol degradation; Nitrogen metabolism; Sulfur metabolism; Degradation of flavonoids; Biosynthesis of various plant secondary metabolites
